s_thermophilus_LMD_9 (BioSystemsUM/lab_models): Porphyrin and chlorophyll metabolism
Organism: an organism or community that the file does not name
5 reactions and 4 genes.

1. R05224_(Hydrogenobyrinate+2L-Glutamine+2ATP+2H2O=>Hydrogenobyrinatea,cdiamide+2Orthophosphate+2L-Glutamate+2ADP+2H+) (R05224), EC 6.3.5.9
   2 ATP + 2 H2O + 2 L-Glutamine + Hydrogenobyrinate -> 2 ADP + 2 Phosphate + 2 H+ + 2 L-Glutamate + Hydrogenobyrinate a,c diamide  (cytoplasm)
   Genes: STER_0734

2. Glutamyl tRNA synthetase (GLUTRS), EC 6.1.1.24
   TRNA (Glu) + ATP + L-Glutamate -> AMP + Diphosphate + L-Glutamyl-tRNA(Glu)  (cytoplasm)
   Genes: STER_1053

3. R05225_(Adenosylcobyrinatea,cdiamide+4L-Glutamine+4ATP+4H2O=>Adenosylcobyrinatehexaamide+4L-Glutamate+4Orthophosphate+4ADP+4H+) (R05225), EC 6.3.5.10
   4 ATP + 4 H2O + 4 L-Glutamine + Adenosyl cobyrinate diamide -> 4 ADP + 4 Phosphate + 4 H+ + 4 L-Glutamate + Adenosyl-cobyric acid  (cytoplasm)
   Genes: STER_0734

4. Ferrochelatase  mitochondrial (FCLTm), EC 4.99.1.1
   Fe2+ + Protoporphyrin -> 2 H+ + Protoheme  (cytoplasm)
   Genes: STER_0758

5. Fe(II):oxygen oxidoreductase Porphyrin and chlorophyll metabolism EC:1.16.3.1 (r0016)
   4 H+ + 4 Fe2+ + O2 -> 2 H2O + 4 Iron (Fe3+)  (cytoplasm)
   Genes: STER_1799

Genes: STER_1053, STER_0734, STER_0758, STER_1799